Escherichia_30 (cgj-tang/MAMBO_MCMC_run): Thiamine metabolism
Organism: an organism or community that the file does not name
6 reactions and 5 genes.
The model file names no subsystems; reactions are grouped by the subsystem or pathway that their identifiers have in BiGG, VMH, KEGG or MetaCyc, so a group may be only a fragment of its pathway.

reaction | equation | compartment | EC | gene rule | PMID
rxn02484_c0: ATP:4-amino-5-hydroxymethyl-2-methylpyrimidine 5-phosphotransferase | ATP + Toxopyrimidine <=> ADP + 4-Amino-5-phosphomethyl-2-methylpyrimidine | cytosol_0 | 2.7.1.49 | kb|g.2944.peg.884 | -
rxn03108_c0: ATP:4-amino-2-methyl-5-phosphomethylpyrimidine phosphotransferase | ATP + 4-Amino-5-phosphomethyl-2-methylpyrimidine <=> ADP + 4-Amino-2-methyl-5-diphosphomethylpyrimidine | cytosol_0 | 2.7.4.7 | kb|g.2944.peg.884 | -
rxn02305_c0: 2-Methyl-4-amino-5-hydroxymethylpyrimidine-diphosphate:4-methyl-5- | H+ + 4-Methyl-5--2-phosphoethyl-thiazole + 4-Amino-2-methyl-5-diphosphomethylpyrimidine <=> PPi + Thiamine phosphate | cytosol_0 | 2.5.1.3 | kb|g.2944.peg.3840 | -
rxn00438_c0: ATP:thiamin-phosphate phosphotransferase | ATP + Thiamine phosphate <=> ADP + TPP | cytosol_0 | 2.7.4.16 | kb|g.2944.peg.384 | -
rxn01538_c0: ATP:thiamine phosphotransferase | ATP + Thiamin <=> ADP + Thiamine phosphate | cytosol_0 | 2.7.1.89 | kb|g.2944.peg.5096 | -
rxn03075_c0: ATP:4-methyl-5-(2-hydroxyethyl)-thiazole 2-phosphotransferase | ATP + 4-Methyl-5--2-hydroxyethyl-thiazole <=> ADP + 4-Methyl-5--2-phosphoethyl-thiazole | cytosol_0 | 2.7.1.50 | kb|g.2944.peg.494 | -